Pathway: Pertussis - Burkholderia mallei 2002734299
KEGG pathway bmab05133
Organism: Burkholderia mallei 2002734299 (Prokaryotes > Bacteria > Betaproteobacteria > Burkholderia)
Derived from the reference map by orthology, which does not show that the pathway is active here.
Class: Human Diseases > Infectious disease: bacterial

Pertussis, also known as whooping cough, is an acute respiratory infectious disease caused by a bacteria called Bordetella Pertussis. The characteristic symptoms are paroxysmal cough, inspiratory wheezing and post-tussive vomiting. Following the inhalation of respiratory secretions from an infected individual, bacteria enter the upper respiratory tract and adhere to epithelial cells. Several adhesion factors have been implicated: the filamentous hemagglutinin (FHA), fimbriae, and pertactin (Prn). Pertussis toxin (Ptx) and adenylate cyclase toxin (ACT) have been identified so far as major protein toxins of B. pertussis. PTX is a hexameric AB5-type exotoxin. Catalytic A subunit catalyzes the ADP-ribosylation of the Gi subunits of the heterotrimeric G protein, then inhibits multiple downstream pathways. ACT is able to penetrate the cytoplasmic membrane of host cells and becomes activated through the cleavage and the binding of calmodulin (CaM). Activated ACT converts ATP to cyclic AMP and subverts cellular signaling pathways.

Interactions and regulation (reference wiring, genes placed by orthology):
Key: -> activation, -| inhibition, => induced expression, =| repressed expression, --- binding, -+- dissociation, ..> indirect effect, -/- lost interaction, ... state change.
BM45_1791 [fimA] is linked to Heparin (relation type not given)
BM45_4107 [fhaC] -> BM45_4106 [fhaB]
BM45_4106 [fhaB] is linked to Glycolipid (relation type not given)

Genes:
BM45_4107: hemolysin activation/secretion protein [K07326]
BM45_1791: fimbrial family protein [K07345]
BM45_1129: outer membrane usher family protein [K07347]
BM45_1938: outer membrane usher family protein [K07347]
BM45_3079: outer membrane efflux family protein [K12340]
BM45_3544: outer membrane efflux family protein [K12340]
BM45_4106: hypothetical protein [K15125]
